guanosine deoxyribonucleotides de novo biosynthesis II in an organism or community that the file does not name
Subsystem of output_pathwaytools_sf301 (PaulineGHG/aucomana), a genome-scale metabolic model of an organism or community that the file does not name. It holds 3 reactions and 5 genes.

reaction | equation | compartment | EC | gene rule | PMID
ribonucleoside-diphosphate reductase 1, beta subunit, B2 | GDP + a reduced thioredoxin => dGDP + an oxidized thioredoxin + H2O | cytosol | - | (SF2317) or (SF2703) or (SF2704) | -
nucleoside diphosphate kinase | dGDP + ATP => dGTP + ADP | cytosol | - | SF2564 | -
anaerobic ribonucleoside-triphosphate reductase | formate + GTP + H+ => dGTP + CO2 + H2O | cytosol | - | SF4252 | -